A KEGG organism pathway
Organism: Struthio camelus australis (South African ostrich) (Eukaryotes > Animals > Birds > Palaeognathae) (part 2 of 2)
Derived from the reference map by orthology, which does not show that the pathway is active here.

[Reaction sequence 2]
Step 25: Butanoyl-CoA <=> Crotonoyl-CoA. Butanoyl-CoA + FAD <=> FADH2 + Crotonoyl-CoA (R01175, EC 1.3.3.6, 1.3.8.1, 1.3.8.7). Catalysed by acyl-CoA oxidase: ACOX1, ACOX3; butyryl-CoA dehydrogenase: ACADS; acyl-CoA dehydrogenase: ACADM; short-chain 2-methylacyl-CoA dehydrogenase: ACADSB.
Step 26: Crotonoyl-CoA <=> (S)-3-Hydroxybutanoyl-CoA. (S)-3-Hydroxybutanoyl-CoA <=> Crotonoyl-CoA + H2O (R03026, EC 4.2.1.17). Catalysed by enoyl-CoA hydratase: ECHS1; enoyl-CoA hydratase / 3-hydroxyacyl-CoA dehydrogenase / 3,2-trans-enoyl-CoA isomerase: EHHADH; enoyl-CoA hydratase / long-chain 3-hydroxyacyl-CoA dehydrogenase: HADHA.
Step 27: (S)-3-Hydroxybutanoyl-CoA <=> Acetoacetyl-CoA. (S)-3-Hydroxybutanoyl-CoA + NAD+ <=> Acetoacetyl-CoA + NADH + H+ (R01975, EC 1.1.1.35). Catalysed by 3-hydroxyacyl-CoA dehydrogenase: HADH; enoyl-CoA hydratase / 3-hydroxyacyl-CoA dehydrogenase / 3,2-trans-enoyl-CoA isomerase: EHHADH.
Step 28: Acetoacetyl-CoA <=> Acetyl-CoA. 2 Acetyl-CoA <=> CoA + Acetoacetyl-CoA (R00238, EC 2.3.1.16, 2.3.1.9). Catalysed by acetyl-CoA C-acetyltransferase: ACAT1, ACAT2; acetyl-CoA acyltransferase 2: ACAA2; acetyl-CoA acyltransferase: HADHB; acetyl-CoA acyltransferase 1: ACAA1.

[Reaction sequence 3]
Step 1: Acyl-CoA + Acetyl-CoA => 3-Oxoacyl-CoA. Acyl-CoA + Acetyl-CoA <=> CoA + 3-Oxoacyl-CoA (R00391, EC 2.3.1.16). Catalysed by acetyl-CoA acyltransferase 2: ACAA2; acetyl-CoA acyltransferase: HADHB.
Step 2: 3-Oxoacyl-CoA => (3S)-3-Hydroxyacyl-CoA. (3S)-3-Hydroxyacyl-CoA + NAD+ <=> 3-Oxoacyl-CoA + NADH + H+ (R01778, EC 1.1.1.211, 1.1.1.35). Catalysed by 3-hydroxyacyl-CoA dehydrogenase: HADH; enoyl-CoA hydratase / long-chain 3-hydroxyacyl-CoA dehydrogenase: HADHA.
Step 3: (3S)-3-Hydroxyacyl-CoA => trans-2,3-Dehydroacyl-CoA. (3S)-3-Hydroxyacyl-CoA <=> trans-2,3-Dehydroacyl-CoA + H2O (R02685, EC 4.2.1.17). Catalysed by enoyl-CoA hydratase: ECHS1; enoyl-CoA hydratase / long-chain 3-hydroxyacyl-CoA dehydrogenase: HADHA.
Step 4: trans-2,3-Dehydroacyl-CoA => Acyl-CoA. Acyl-CoA + NADP+ <=> trans-2,3-Dehydroacyl-CoA + NADPH + H+ (R07162, EC 1.3.1.38). Catalysed by mitochondrial enoyl-[acyl-carrier protein] reductase / trans-2-enoyl-CoA reductase: MECR.
Step 5: From the substrate of step 1: Butanoyl-CoA + Acetyl-CoA <=> 3-Oxohexanoyl-CoA. Reaction R01177 (ACAT1, ACAT2, ACAA2, HADHB, ACAA1), as in step 24 of reaction sequence 2.
Step 6: 3-Oxohexanoyl-CoA <=> (S)-Hydroxyhexanoyl-CoA. Reaction R04748 (HADH, EHHADH, HADHA), as in step 23 of reaction sequence 2.
Step 7: (S)-Hydroxyhexanoyl-CoA <=> trans-Hex-2-enoyl-CoA. Reaction R04749 (ECHS1, EHHADH, HADHA), as in step 22 of reaction sequence 2.
Step 8: trans-Hex-2-enoyl-CoA => Hexanoyl-CoA. trans-Hex-2-enoyl-CoA + NADPH + H+ <=> Hexanoyl-CoA + NADP+ (R06985, EC 1.3.1.38). Catalysed by mitochondrial enoyl-[acyl-carrier protein] reductase / trans-2-enoyl-CoA reductase: MECR.
Step 9: Hexanoyl-CoA + Acetyl-CoA <=> 3-Oxooctanoyl-CoA. Reaction R04747 (ACAA2, HADHB, ACAA1), as in step 20 of reaction sequence 2.
Step 10: 3-Oxooctanoyl-CoA <=> (S)-3-Hydroxyoctanoyl-CoA. Reaction R04745 (HADH, EHHADH, HADHA), as in step 19 of reaction sequence 2.
Step 11: (S)-3-Hydroxyoctanoyl-CoA <=> trans-Oct-2-enoyl-CoA. Reaction R04746 (ECHS1, EHHADH, HADHA), as in step 18 of reaction sequence 2.
Step 12: trans-Oct-2-enoyl-CoA => Octanoyl-CoA. Octanoyl-CoA + NADP+ <=> trans-Oct-2-enoyl-CoA + NADPH + H+ (R03776, EC 1.3.1.38). Catalysed by mitochondrial enoyl-[acyl-carrier protein] reductase / trans-2-enoyl-CoA reductase: MECR.
Step 13: Octanoyl-CoA + Acetyl-CoA <=> 3-Oxodecanoyl-CoA. Reaction R03778 (ACAA2, HADHB, ACAA1), as in step 16 of reaction sequence 2.
Step 14: 3-Oxodecanoyl-CoA <=> (S)-Hydroxydecanoyl-CoA. Reaction R04743 (HADH, EHHADH, HADHA), as in step 15 of reaction sequence 2.
Step 15: (S)-Hydroxydecanoyl-CoA <=> trans-Dec-2-enoyl-CoA. Reaction R04744 (ECHS1, EHHADH, HADHA), as in step 14 of reaction sequence 2.
Step 16: trans-Dec-2-enoyl-CoA => Decanoyl-CoA. Decanoyl-CoA + NADP+ <=> trans-Dec-2-enoyl-CoA + NADPH + H+ (R04753, EC 1.3.1.38). Catalysed by mitochondrial enoyl-[acyl-carrier protein] reductase / trans-2-enoyl-CoA reductase: MECR.
Step 17: Decanoyl-CoA + Acetyl-CoA <=> 3-Oxododecanoyl-CoA. Reaction R04742 (ACAA2, HADHB, ACAA1), as in step 12 of reaction sequence 2.
Step 18: 3-Oxododecanoyl-CoA <=> (S)-3-Hydroxydodecanoyl-CoA. Reaction R04741 (HADH, EHHADH, HADHA), as in step 11 of reaction sequence 2.
Step 19: (S)-3-Hydroxydodecanoyl-CoA <=> 2-trans-Dodecenoyl-CoA. Reaction R04170 (ECHS1, EHHADH, HADHA), as in step 10 of reaction sequence 2.
Step 20: 2-trans-Dodecenoyl-CoA => Lauroyl-CoA. Lauroyl-CoA + NADP+ <=> 2-trans-Dodecenoyl-CoA + NADPH + H+ (R03856, EC 1.3.1.38). Catalysed by mitochondrial enoyl-[acyl-carrier protein] reductase / trans-2-enoyl-CoA reductase: MECR.
Step 21: Lauroyl-CoA + Acetyl-CoA <=> 3-Oxotetradecanoyl-CoA. Reaction R03858 (ACAA2, HADHB, ACAA1), as in step 8 of reaction sequence 2.
Step 22: 3-Oxotetradecanoyl-CoA <=> (S)-3-Hydroxytetradecanoyl-CoA. Reaction R04739 (HADH, EHHADH, HADHA), as in step 7 of reaction sequence 2.
Step 23: (S)-3-Hydroxytetradecanoyl-CoA <=> trans-Tetradec-2-enoyl-CoA. Reaction R04740 (ECHS1, EHHADH, HADHA), as in step 6 of reaction sequence 2.
Step 24: trans-Tetradec-2-enoyl-CoA => Tetradecanoyl-CoA. Tetradecanoyl-CoA + NADP+ <=> trans-Tetradec-2-enoyl-CoA + NADPH + H+ (R03989, EC 1.3.1.38). Catalysed by mitochondrial enoyl-[acyl-carrier protein] reductase / trans-2-enoyl-CoA reductase: MECR.
Step 25: Tetradecanoyl-CoA + Acetyl-CoA <=> 3-Oxopalmitoyl-CoA. Reaction R03991 (ACAA2, HADHB, ACAA1), as in step 4 of reaction sequence 2.
Step 26: 3-Oxopalmitoyl-CoA <=> (S)-3-Hydroxyhexadecanoyl-CoA. Reaction R04737 (HADH, EHHADH, HADHA), as in step 3 of reaction sequence 2.
Step 27: (S)-3-Hydroxyhexadecanoyl-CoA <=> trans-Hexadec-2-enoyl-CoA. Reaction R04738 (ECHS1, EHHADH, HADHA), as in step 2 of reaction sequence 2.
Step 28: trans-Hexadec-2-enoyl-CoA => Palmitoyl-CoA. Palmitoyl-CoA + NADP+ <=> trans-Hexadec-2-enoyl-CoA + NADPH + H+ (R01278, EC 1.3.1.38). Catalysed by mitochondrial enoyl-[acyl-carrier protein] reductase / trans-2-enoyl-CoA reductase: MECR.

[Reaction sequence 4]
Step 1: (6Z,9Z,12Z,15Z,18Z,21Z)-Tetracosahexaenoyl-CoA => (2E,6Z,9Z,12Z,15Z,18Z,21Z)-Tetracosaheptaenoyl-CoA. (6Z,9Z,12Z,15Z,18Z,21Z)-Tetracosahexaenoyl-CoA + Oxygen <=> (2E,6Z,9Z,12Z,15Z,18Z,21Z)-Tetracosaheptaenoyl-CoA + Hydrogen peroxide (R07934, EC 1.3.3.6). Catalysed by acyl-CoA oxidase: ACOX1, ACOX3.
Step 2: (2E,6Z,9Z,12Z,15Z,18Z,21Z)-Tetracosaheptaenoyl-CoA => (3R,6Z,9Z,12Z,15Z,18Z,21Z)-3-Hydroxytetracosahexaenoyl-CoA. (3R,6Z,9Z,12Z,15Z,18Z,21Z)-3-Hydroxytetracosahexaenoyl-CoA <=> (2E,6Z,9Z,12Z,15Z,18Z,21Z)-Tetracosaheptaenoyl-CoA + H2O (R07935, EC 4.2.1.119). Catalysed by (3R)-3-hydroxyacyl-CoA dehydrogenase / 3a,7a,12a-trihydroxy-5b-cholest-24-enoyl-CoA hydratase / enoyl-CoA hydratase 2: HSD17B4 (104150534).
Step 3: (3R,6Z,9Z,12Z,15Z,18Z,21Z)-3-Hydroxytetracosahexaenoyl-CoA => (6Z,9Z,12Z,15Z,18Z,21Z)-3-Oxotetracosahexaenoyl-CoA. (3R,6Z,9Z,12Z,15Z,18Z,21Z)-3-Hydroxytetracosahexaenoyl-CoA + NAD+ <=> (6Z,9Z,12Z,15Z,18Z,21Z)-3-Oxotetracosahexaenoyl-CoA + NADH + H+ (R07936, EC 1.1.1.-). Catalysed by (3R)-3-hydroxyacyl-CoA dehydrogenase / 3a,7a,12a-trihydroxy-5b-cholest-24-enoyl-CoA hydratase / enoyl-CoA hydratase 2: HSD17B4.
Step 4: (6Z,9Z,12Z,15Z,18Z,21Z)-3-Oxotetracosahexaenoyl-CoA => (4Z,7Z,10Z,13Z,16Z,19Z)-Docosahexaenoyl-CoA. (4Z,7Z,10Z,13Z,16Z,19Z)-Docosahexaenoyl-CoA + Acetyl-CoA <=> CoA + (6Z,9Z,12Z,15Z,18Z,21Z)-3-Oxotetracosahexaenoyl-CoA (R07937, EC 2.3.1.16, 2.3.1.176). Catalysed by acetyl-CoA acyltransferase 1: ACAA1; sterol carrier protein 2: SCP2 (104149620).
Step 5: New starting compound: (6Z,9Z,12Z,15Z,18Z)-Tetracosapentaenoyl-CoA => (2E,6Z,9Z,12Z,15Z,18Z)-Tetracosahexaenoyl-CoA. (6Z,9Z,12Z,15Z,18Z)-Tetracosapentaenoyl-CoA + Oxygen <=> (2E,6Z,9Z,12Z,15Z,18Z)-Tetracosahexaenoyl-CoA + Hydrogen peroxide (R07950, EC 1.3.3.6). Catalysed by acyl-CoA oxidase: ACOX1, ACOX3.
Step 6: (2E,6Z,9Z,12Z,15Z,18Z)-Tetracosahexaenoyl-CoA => (3R,6Z,9Z,12Z,15Z,18Z)-3-Hydroxytetracosapentaenoyl-CoA. (3R,6Z,9Z,12Z,15Z,18Z)-3-Hydroxytetracosapentaenoyl-CoA <=> (2E,6Z,9Z,12Z,15Z,18Z)-Tetracosahexaenoyl-CoA + H2O (R07951, EC 4.2.1.119). Catalysed by (3R)-3-hydroxyacyl-CoA dehydrogenase / 3a,7a,12a-trihydroxy-5b-cholest-24-enoyl-CoA hydratase / enoyl-CoA hydratase 2: HSD17B4.
Step 7: (3R,6Z,9Z,12Z,15Z,18Z)-3-Hydroxytetracosapentaenoyl-CoA => (6Z,9Z,12Z,15Z,18Z)-3-Oxotetracosapentaenoyl-CoA. (3R,6Z,9Z,12Z,15Z,18Z)-3-Hydroxytetracosapentaenoyl-CoA + NAD+ <=> (6Z,9Z,12Z,15Z,18Z)-3-Oxotetracosapentaenoyl-CoA + NADH + H+ (R07952, EC 1.1.1.-). Catalysed by (3R)-3-hydroxyacyl-CoA dehydrogenase / 3a,7a,12a-trihydroxy-5b-cholest-24-enoyl-CoA hydratase / enoyl-CoA hydratase 2: HSD17B4.
Step 8: (6Z,9Z,12Z,15Z,18Z)-3-Oxotetracosapentaenoyl-CoA => (4Z,7Z,10Z,13Z,16Z)-Docosapentaenoyl-CoA. (4Z,7Z,10Z,13Z,16Z)-Docosapentaenoyl-CoA + Acetyl-CoA <=> CoA + (6Z,9Z,12Z,15Z,18Z)-3-Oxotetracosapentaenoyl-CoA (R07953, EC 2.3.1.16, 2.3.1.176). Catalysed by acetyl-CoA acyltransferase 1: ACAA1; sterol carrier protein 2: SCP2.

[Reaction sequence 5]
Step 1: Acetyl-CoA => Malonyl-CoA. ATP + Acetyl-CoA + HCO3- <=> ADP + Orthophosphate + Malonyl-CoA (R00742, EC 6.4.1.2). Catalysed by acetyl-CoA carboxylase / biotin carboxylase 1: ACACA (104142756).
Step 2: Malonyl-CoA => Malonyl-[acyl-carrier protein]. Malonyl-CoA + Acyl-carrier protein <=> CoA + Malonyl-[acyl-carrier protein] (R01626, EC 2.3.1.39, 2.3.1.85). Catalysed by [acyl-carrier-protein] S-malonyltransferase: MCAT (104146678); fatty acid synthase, animal type: FASN.
Step 3: From the substrate of step 1: Acetyl-CoA => Acetyl-[acyl-carrier protein]. Acetyl-CoA + Acyl-carrier protein <=> CoA + Acetyl-[acyl-carrier protein] (R01624, EC 2.3.1.85). Catalysed by fatty acid synthase, animal type: FASN.
Step 4: Acetyl-[acyl-carrier protein] + Malonyl-[acyl-carrier protein] => Acetoacetyl-[acp]. Reaction R04355 (FASN, OXSM), as in step 1 of reaction sequence 1.

[Further reactions]
Hexadecanoic acid => Palmitoyl-CoA. ATP + Hexadecanoic acid + CoA <=> AMP + Palmitoyl-CoA + Diphosphate (R01280, EC 6.2.1.3). Catalysed by long-chain-fatty-acid---CoA ligase: ACSL5 (104140102), ACSL3 (104144615), ACSL1 (104145232), ACSL6 (104146866), ACSL4 (104150938); long-chain-fatty-acid---CoA ligase: ACSBG2 (104139142), ACSBG1 (104148353).
Hexadecanoyl-[acp] => Hexadecanoic acid. Hexadecanoyl-[acp] + H2O <=> Acyl-carrier protein + Hexadecanoic acid (R01706, EC 2.3.1.85). Catalysed by fatty acid synthase, animal type: FASN.
Hexadecanoyl-[acp] => 3-Oxostearoyl-[acp]. Hexadecanoyl-[acp] + Malonyl-[acyl-carrier protein] <=> 3-Oxostearoyl-[acp] + Acyl-carrier protein + CO2 (R07762, EC 2.3.1.179, 2.3.1.199). Catalysed by 3-oxoacyl-[acyl-carrier-protein] synthase II: OXSM; elongation of very long chain fatty acids protein 6: ELOVL6 (104138018), 104141809.
Palmitoyl-CoA => Hexadecanoic acid. Palmitoyl-CoA + H2O <=> CoA + Hexadecanoic acid (R01274, EC 3.1.2.22). Catalysed by palmitoyl-protein thioesterase: PPT1 (104139844).
Palmitoyl-CoA => 3-Oxostearoyl-CoA. Malonyl-CoA + Palmitoyl-CoA <=> 3-Oxostearoyl-CoA + CoA + CO2 (R07758, EC 2.3.1.199). Catalysed by elongation of very long chain fatty acids protein 6: ELOVL6, 104141809.
3-Oxostearoyl-CoA => 3-Hydroxyoctadecanoyl-CoA. 3-Oxostearoyl-CoA + NADPH + H+ <=> 3-Hydroxyoctadecanoyl-CoA + NADP+ (R07759, EC 1.1.1.330). Catalysed by 17beta-estradiol 17-dehydrogenase / very-long-chain 3-oxoacyl-CoA reductase: HSD17B12 (104149276).
3-Hydroxyoctadecanoyl-CoA => (2E)-Octadecenoyl-CoA. 3-Hydroxyoctadecanoyl-CoA <=> (2E)-Octadecenoyl-CoA + H2O (R07760, EC 4.2.1.134). Catalysed by very-long-chain (3R)-3-hydroxyacyl-CoA dehydratase: PTPLA (104143284), PTPLAD2 (104145482), PTPLAD1 (104148368), PTPLB (104151132).
(2E)-Octadecenoyl-CoA => Stearoyl-CoA. (2E)-Octadecenoyl-CoA + NADPH + H+ <=> Stearoyl-CoA + NADP+ (R07761, EC 1.3.1.93). Catalysed by very-long-chain enoyl-CoA reductase: TECR (104151282).
Links Stearoyl-CoA and Oleoyl-CoA. Stearoyl-CoA + 2 Ferrocytochrome b5 + Oxygen + 2 H+ <=> Oleoyl-CoA + 2 Ferricytochrome b5 + 2 H2O (R02222, EC 1.14.19.1). Catalysed by stearoyl-CoA desaturase (Delta-9 desaturase): SCD (104141804), SCD5 (104145164).
Linoleoyl-CoA => gamma-Linolenoyl-CoA. Linoleoyl-CoA + 2 Ferrocytochrome b5 + Oxygen + 2 H+ <=> gamma-Linolenoyl-CoA + 2 Ferricytochrome b5 + 2 H2O (R03814, EC 1.14.19.3). Catalysed by acyl-CoA 6-desaturase (Delta-6 desaturase): FADS2 (104139314).
(9Z,12Z,15Z)-Octadecatrienoyl-CoA => (6Z,9Z,12Z,15Z)-Octadecatetraenoyl-CoA. (9Z,12Z,15Z)-Octadecatrienoyl-CoA + 2 Ferrocytochrome b5 + Oxygen + 2 H+ <=> (6Z,9Z,12Z,15Z)-Octadecatetraenoyl-CoA + 2 Ferricytochrome b5 + 2 H2O (R07933, EC 1.14.19.3). Catalysed by acyl-CoA 6-desaturase (Delta-6 desaturase): FADS2.
Oleoyl-CoA => (6Z,9Z)-Octadecadienoyl-CoA. Oleoyl-CoA + 2 Ferrocytochrome b5 + Oxygen + 2 H+ <=> (6Z,9Z)-Octadecadienoyl-CoA + 2 Ferricytochrome b5 + 2 H2O (R12167, EC 1.14.19.3). Catalysed by acyl-CoA 6-desaturase (Delta-6 desaturase): FADS2.
L-Palmitoylcarnitine => Palmitoyl-CoA. Palmitoyl-CoA + L-Carnitine <=> CoA + L-Palmitoylcarnitine (R01923, EC 2.3.1.21). Catalysed by carnitine O-palmitoyltransferase 1, liver isoform: CPT1A (104139958); carnitine O-palmitoyltransferase 2: CPT2 (104149587), 104150563.
(9Z,12Z,15Z,18Z,21Z)-Tetracosapentaenoyl-CoA => (6Z,9Z,12Z,15Z,18Z,21Z)-Tetracosahexaenoyl-CoA. (9Z,12Z,15Z,18Z,21Z)-Tetracosapentaenoyl-CoA + 2 Ferrocytochrome b5 + Oxygen + 2 H+ <=> (6Z,9Z,12Z,15Z,18Z,21Z)-Tetracosahexaenoyl-CoA + 2 Ferricytochrome b5 + 2 H2O (R11110, EC 1.14.19.3). Catalysed by acyl-CoA 6-desaturase (Delta-6 desaturase): FADS2.
(9Z,12Z,15Z,18Z)-Tetracosatetraenoyl-CoA => (6Z,9Z,12Z,15Z,18Z)-Tetracosapentaenoyl-CoA. (9Z,12Z,15Z,18Z)-Tetracosatetraenoyl-CoA + 2 Ferrocytochrome b5 + Oxygen + 2 H+ <=> (6Z,9Z,12Z,15Z,18Z)-Tetracosapentaenoyl-CoA + 2 Ferricytochrome b5 + 2 H2O (R11111, EC 1.14.19.3). Catalysed by acyl-CoA 6-desaturase (Delta-6 desaturase): FADS2.
Icosenoyl-CoA => (8Z,11Z)-Icosadienoyl-CoA. Icosenoyl-CoA + 2 Ferrocytochrome b5 + Oxygen + 2 H+ <=> (8Z,11Z)-Icosadienoyl-CoA + 2 Ferricytochrome b5 + 2 H2O (R12168, EC 1.14.19.3). Catalysed by acyl-CoA 6-desaturase (Delta-6 desaturase): FADS2.
(8Z,11Z)-Icosadienoyl-CoA => (5Z,8Z,11Z)-Icosatrienoyl-CoA. (8Z,11Z)-Icosadienoyl-CoA + 2 Ferrocytochrome b5 + Oxygen + 2 H+ <=> (5Z,8Z,11Z)-Icosatrienoyl-CoA + 2 Ferricytochrome b5 + 2 H2O (R12169, EC 1.14.19.44). Catalysed by acyl-CoA (8-3)-desaturase (Delta-5 desaturase): 104139316, 104139318.
(11Z,14Z,17Z)-Icosatrienoyl-CoA => (8Z,11Z,14Z,17Z)-Icosatetraenoyl-CoA. (11Z,14Z,17Z)-Icosatrienoyl-CoA + 2 Ferrocytochrome b5 + Oxygen + 2 H+ <=> (8Z,11Z,14Z,17Z)-Icosatetraenoyl-CoA + 2 Ferricytochrome b5 + 2 H2O (R12170, EC 1.14.19.3). Catalysed by acyl-CoA 6-desaturase (Delta-6 desaturase): FADS2.
(8Z,11Z,14Z,17Z)-Icosatetraenoyl-CoA => (5Z,8Z,11Z,14Z,17Z)-Icosapentaenoyl-CoA. (8Z,11Z,14Z,17Z)-Icosatetraenoyl-CoA + 2 Ferrocytochrome b5 + Oxygen + 2 H+ <=> (5Z,8Z,11Z,14Z,17Z)-Icosapentaenoyl-CoA + 2 Ferricytochrome b5 + 2 H2O (R11060, EC 1.14.19.44). Catalysed by acyl-CoA (8-3)-desaturase (Delta-5 desaturase): 104139316, 104139318.
(11Z,14Z)-Icosadienoyl-CoA => 8,11,14-Eicosatrienoyl-CoA. (11Z,14Z)-Icosadienoyl-CoA + 2 Ferrocytochrome b5 + Oxygen + 2 H+ <=> 8,11,14-Eicosatrienoyl-CoA + 2 Ferricytochrome b5 + 2 H2O (R12171, EC 1.14.19.3). Catalysed by acyl-CoA 6-desaturase (Delta-6 desaturase): FADS2.
8,11,14-Eicosatrienoyl-CoA => Arachidonyl-CoA. 8,11,14-Eicosatrienoyl-CoA + 2 Ferrocytochrome b5 + Oxygen + 2 H+ <=> Arachidonyl-CoA + 2 Ferricytochrome b5 + 2 H2O (R11059, EC 1.14.19.44). Catalysed by acyl-CoA (8-3)-desaturase (Delta-5 desaturase): 104139316, 104139318.
Malonate => Malonyl-CoA. ATP + Malonate + CoA <=> AMP + Diphosphate + Malonyl-CoA (R12300, EC 6.2.1.76, 6.2.1.-). Catalysed by malonyl-CoA/methylmalonyl-CoA synthetase: ACSF3 (104145363).

[Other genes on the map]
ELOVL2 (104146087): elongation of very long chain fatty acids protein 2 [K10205; EC 2.3.1.199]
ELOVL5 (104151944): elongation of very long chain fatty acids protein 5 [K10244; EC 2.3.1.199]
ELOVL1 (104141445): elongation of very long chain fatty acids protein 1 [K10247; EC 2.3.1.199]
ELOVL4 (104139949): elongation of very long chain fatty acids protein 4 [K10249; EC 2.3.1.199]
104144410: elongation of very long chain fatty acids protein 4-like isoform X1 [K10249; EC 2.3.1.199]
ELOVL7 (104146867): elongation of very long chain fatty acids protein 7 isoform X1 [K10250; EC 2.3.1.199]

This pathway is Fatty acid metabolism - Struthio camelus australis (South African ostrich).
KEGG pathway scam01212

[Modules complete in this genome]
beta-Oxidation, acyl-CoA synthesis (M00086)
Fatty acid elongation in endoplasmic reticulum (M00415)
Fatty acid biosynthesis, initiation (M00082)
Fatty acid biosynthesis, elongation (M00083)
Fatty acid elongation in mitochondria (M00085)
beta-Oxidation (M00087)
beta-Oxidation, peroxisome, VLCFA (M00861)
